Cardiolipin Biosynthesis CL(16:1(9Z)/16:1(9Z)/20:4(5Z,8Z,11Z,14Z)/22:5(4Z,7Z,10Z,13Z,16Z)) (SMP0069019, PW070032)

Organism: Mus musculus
Category: Metabolite Pathway / Metabolic
Propagated by homology from SMP0027570

Summary
Cardiolipin (CL) is an important component of the inner mitochondrial membrane where it constitutes about 20% of the total lipid composition. It is essential for the optimal function of numerous enzymes that are involved in mitochondrial energy metabolism (Wikipedia). Cardiolipin biosynthesis occurs mainly in the mitochondria, but there also exists an alternative synthesis route for CDP-diacylglycerol that takes place in the endoplasmic reticulum. This second route may supplement this pathway. All membrane-localized enzymes are coloured dark green in the image. First, dihydroxyacetone phosphate (or glycerone phosphate) from glycolysis is used by the cytosolic enzyme glycerol-3-phosphate dehydrogenase [NAD(+)] to synthesize sn-glycerol 3-phosphate. Second, the mitochondrial outer membrane enzyme glycerol-3-phosphate acyltransferase esterifies an acyl-group to the sn-1 position of sn-glycerol 3-phosphate to form 1-acyl-sn-glycerol 3-phosphate (lysophosphatidic acid or LPA). Third, the enzyme 1-acyl-sn-glycerol-3-phosphate acyltransferase converts LPA into phosphatidic acid (PA or 1,2-diacyl-sn-glycerol 3-phosphate) by esterifying an acyl-group to the sn-2 position of the glycerol backbone. PA is then transferred to the inner mitochondrial membrane to continue cardiolipin synthesis. Fourth, magnesium-dependent phosphatidate cytidylyltransferase catalyzes the conversion of PA into CDP-diacylglycerol. Fifth, CDP-diacylglycerol--glycerol-3-phosphate 3-phosphatidyltransferase synthesizes phosphatidylglycerophosphate (PGP). Sixth, phosphatidylglycerophosphatase and protein-tyrosine phosphatase dephosphorylates PGP to form phosphatidylglycerol (PG). Last, cardiolipin synthase catalyzes the synthesis of cardiolipin by transferring a phosphatidyl group from a second CDP-diacylglycerol to PG. It requires a divalent metal cation cofactor.

Proteins
Glycerol-3-phosphate acyltransferase 1, mitochondrial (Gpam, Q61586); Phosphatidylglycerophosphatase and protein-tyrosine phosphatase 1 (Ptpmt1, Q66GT5); CDP-diacylglycerol--glycerol-3-phosphate 3-phosphatidyltransferase, mitochondrial (Pgs1, Q8BHF7); Phosphatidate cytidylyltransferase 2 (Cds2, Q99L43); 1-acyl-sn-glycerol-3-phosphate acyltransferase epsilon (Agpat5, Q9D1E8); Cardiolipin synthase (CMP-forming) (Crls1, Q80ZM8); Glycerol-3-phosphate dehydrogenase [NAD(+)], cytoplasmic (Gpd1, P13707)

Metabolites
CDP-DG(16:1(9Z)/16:1(9Z)); CDP-DG(20:4(5Z,8Z,11Z,14Z)/22:5(4Z,7Z,10Z,13Z,16Z)); CL(16:1(9Z)/16:1(9Z)/20:4(5Z,8Z,11Z,14Z)/22:5(4Z,7Z,10Z,13Z,16Z)); Coenzyme A; Cytidine monophosphate; Cytidine triphosphate; Dihydroxyacetone phosphate; Glycerol 3-phosphate; Hydrogen Ion; LPA(16:1(9Z)/0:0); NAD; NADH; PA(16:1(9Z)/16:1(9Z)); PG(16:1(9Z)/16:1(9Z)); PGP(16:1(9Z)/16:1(9Z)); Palmitoleyl-CoA; Phosphate; Pyrophosphate; Water

Steps
1. NADH + Dihydroxyacetone phosphate + Hydrogen Ion => NAD + Glycerol 3-phosphate; enzyme: Glycerol-3-phosphate dehydrogenase [NAD(+)], cytoplasmic (Gpd1)
2. Palmitoleyl-CoA + Glycerol 3-phosphate => Coenzyme A + LPA(16:1(9Z)/0:0); enzyme: Glycerol-3-phosphate acyltransferase 1, mitochondrial (Gpam)
3. LPA(16:1(9Z)/0:0) + Palmitoleyl-CoA => Coenzyme A + PA(16:1(9Z)/16:1(9Z)); enzyme: 1-acyl-sn-glycerol-3-phosphate acyltransferase epsilon (Agpat5)
4. Transport: PA(16:1(9Z)/16:1(9Z)) [Mitochondrial Outer Membrane] => PA(16:1(9Z)/16:1(9Z)) [Mitochondrial Inner Membrane]
5. Cytidine triphosphate + PA(16:1(9Z)/16:1(9Z)) => CDP-DG(16:1(9Z)/16:1(9Z)) + Pyrophosphate; enzyme: Phosphatidate cytidylyltransferase 2 (Cds2); EC 2.7.7.41
6. CDP-DG(16:1(9Z)/16:1(9Z)) + Glycerol 3-phosphate => Cytidine monophosphate + PGP(16:1(9Z)/16:1(9Z)); enzyme: CDP-diacylglycerol--glycerol-3-phosphate 3-phosphatidyltransferase, mitochondrial (Pgs1); EC 2.7.8.5
7. PGP(16:1(9Z)/16:1(9Z)) + Water => PG(16:1(9Z)/16:1(9Z)) + Phosphate; enzyme: Phosphatidylglycerophosphatase and protein-tyrosine phosphatase 1 (Ptpmt1)
8. PG(16:1(9Z)/16:1(9Z)) + CDP-DG(20:4(5Z,8Z,11Z,14Z)/22:5(4Z,7Z,10Z,13Z,16Z)) => Cytidine monophosphate + CL(16:1(9Z)/16:1(9Z)/20:4(5Z,8Z,11Z,14Z)/22:5(4Z,7Z,10Z,13Z,16Z)); enzyme: Cardiolipin synthase (CMP-forming) (Crls1)

Linked pathways
Glycolysis via Dihydroxyacetone phosphate

References
PMID 22409430